A KEGG organism pathway
Organism: Thermococcus gammatolerans (Prokaryotes > Archaea > Methanobacteriota > Thermococcus)
Projected from a reference pathway through KEGG orthologs, so not all of it need apply to this organism.

Reaction sequence 1
1) Glycerone phosphate <=> D-Glyceraldehyde 3-phosphate. D-Glyceraldehyde 3-phosphate <=> Glycerone phosphate (R01015, EC 5.3.1.1). Catalysed by triosephosphate isomerase (TIM): tpiA (TGAM_0313).
2) D-Glyceraldehyde 3-phosphate <=> 3-Phospho-D-glyceroyl phosphate. D-Glyceraldehyde 3-phosphate + Orthophosphate + NAD+ <=> 3-Phospho-D-glyceroyl phosphate + NADH + H+ (R01061, EC 1.2.1.59). Catalysed by glyceraldehyde-3-phosphate dehydrogenase (NAD(P)+) (phosphorylating): gap (TGAM_1667). Alternatively: D-Glyceraldehyde 3-phosphate + Orthophosphate + NADP+ <=> 3-Phospho-D-glyceroyl phosphate + NADPH + H+ (R01063, EC 1.2.1.59). Catalysed by glyceraldehyde-3-phosphate dehydrogenase (NAD(P)+) (phosphorylating): gap.
3) 3-Phospho-D-glyceroyl phosphate <=> 3-Phospho-D-glycerate. ATP + 3-Phospho-D-glycerate <=> ADP + 3-Phospho-D-glyceroyl phosphate (R01512, EC 2.7.2.3). Catalysed by phosphoglycerate kinase: pgk (TGAM_1318).
* Alternative to steps 2-3: D-Glyceraldehyde 3-phosphate => 3-Phospho-D-glycerate. D-Glyceraldehyde 3-phosphate + H2O + 2 Oxidized ferredoxin <=> 3-Phospho-D-glycerate + 2 H+ + 2 Reduced ferredoxin (R07159, EC 1.2.7.6). Catalysed by glyceraldehyde-3-phosphate dehydrogenase (ferredoxin): gor (TGAM_0122).
4) 3-Phospho-D-glycerate <=> 2-Phospho-D-glycerate. 2-Phospho-D-glycerate <=> 3-Phospho-D-glycerate (R01518, EC 5.4.2.12). Catalysed by 2,3-bisphosphoglycerate-independent phosphoglycerate mutase: apgM (TGAM_0731).
5) 2-Phospho-D-glycerate <=> Phosphoenolpyruvate. 2-Phospho-D-glycerate <=> Phosphoenolpyruvate + H2O (R00658, EC 4.2.1.11). Catalysed by enolase 1/2/3: eno-1 (TGAM_0077), eno-2 (TGAM_1960).
6) Phosphoenolpyruvate => Pyruvate. ATP + Pyruvate <=> ADP + Phosphoenolpyruvate (R00200, EC 2.7.1.40). Catalysed by pyruvate kinase: pyk (TGAM_1550).

Reaction sequence 2
1) Phosphoenolpyruvate + D-Erythrose 4-phosphate => 2-Dehydro-3-deoxy-D-arabino-heptonate 7-phosphate. Phosphoenolpyruvate + D-Erythrose 4-phosphate + H2O <=> 2-Dehydro-3-deoxy-D-arabino-heptonate 7-phosphate + Orthophosphate (R01826, EC 2.5.1.54). Catalysed by 3-deoxy-7-phosphoheptulonate synthase: aroF (TGAM_1598).
2) 2-Dehydro-3-deoxy-D-arabino-heptonate 7-phosphate => 3-Dehydroquinate. 2-Dehydro-3-deoxy-D-arabino-heptonate 7-phosphate <=> 3-Dehydroquinate + Orthophosphate (R03083, EC 4.2.3.4). Catalysed by 3-dehydroquinate synthase: aroB (TGAM_1597).
3) 3-Dehydroquinate => 3-Dehydroshikimate. 3-Dehydroquinate <=> 3-Dehydroshikimate + H2O (R03084, EC 4.2.1.10). Catalysed by 3-dehydroquinate dehydratase I: aroD (TGAM_1596).
4) 3-Dehydroshikimate => Shikimate. Shikimate + NADP+ <=> 3-Dehydroshikimate + NADPH + H+ (R02413, EC 1.1.1.25). Catalysed by shikimate dehydrogenase: aroE (TGAM_1595).
5) Shikimate => Shikimate 3-phosphate. ATP + Shikimate <=> ADP + Shikimate 3-phosphate (R02412, EC 2.7.1.71). Catalysed by shikimate kinase: aroK (TGAM_1594).
6) Shikimate 3-phosphate => 5-O-(1-Carboxyvinyl)-3-phosphoshikimate. Phosphoenolpyruvate + Shikimate 3-phosphate <=> Orthophosphate + 5-O-(1-Carboxyvinyl)-3-phosphoshikimate (R03460, EC 2.5.1.19). Catalysed by 3-phosphoshikimate 1-carboxyvinyltransferase: aroA (TGAM_1593).
7) 5-O-(1-Carboxyvinyl)-3-phosphoshikimate => Chorismate. 5-O-(1-Carboxyvinyl)-3-phosphoshikimate <=> Chorismate + Orthophosphate (R01714, EC 4.2.3.5). Catalysed by chorismate synthase: aroC (TGAM_1592).

Reaction sequence 3
1) L-Aspartate => 4-Phospho-L-aspartate. ATP + L-Aspartate <=> ADP + 4-Phospho-L-aspartate (R00480, EC 2.7.2.4). Catalysed by aspartate kinase: lysC (TGAM_1807).
2) 4-Phospho-L-aspartate => L-Aspartate 4-semialdehyde. L-Aspartate 4-semialdehyde + Orthophosphate + NADP+ <=> 4-Phospho-L-aspartate + NADPH + H+ (R02291, EC 1.2.1.11). Catalysed by aspartate-semialdehyde dehydrogenase: asd (TGAM_1810).
3) L-Aspartate 4-semialdehyde => L-Homoserine. L-Homoserine + NAD+ <=> L-Aspartate 4-semialdehyde + NADH + H+ (R01773, EC 1.1.1.3). Catalysed by homoserine dehydrogenase: hom (TGAM_2031). Alternatively: L-Homoserine + NADP+ <=> L-Aspartate 4-semialdehyde + NADPH + H+ (R01775, EC 1.1.1.3). Catalysed by homoserine dehydrogenase: hom.
4) L-Homoserine => O-Phospho-L-homoserine. ATP + L-Homoserine <=> ADP + O-Phospho-L-homoserine (R01771, EC 2.7.1.39). Catalysed by homoserine kinase: thrB (TGAM_1808).
5) O-Phospho-L-homoserine => L-Threonine. O-Phospho-L-homoserine + H2O <=> L-Threonine + Orthophosphate (R01466, EC 4.2.3.1). Catalysed by threonine synthase: thrC-1 (TGAM_1809), thrC-2 (TGAM_2077).

Reaction sequence 4
1) 3-Phospho-D-glycerate <=> 3-Phosphonooxypyruvate. 3-Phospho-D-glycerate + NAD+ <=> 3-Phosphonooxypyruvate + NADH + H+ (R01513, EC 1.1.1.95). Catalysed by D-3-phosphoglycerate dehydrogenase / 2-oxoglutarate reductase: serA (TGAM_0320).
2) 3-Phosphonooxypyruvate <=> O-Phospho-L-serine. O-Phospho-L-serine + 2-Oxoglutarate <=> 3-Phosphonooxypyruvate + L-Glutamate (R04173, EC 2.6.1.52). Catalysed by phosphoserine transaminase: sgaA (TGAM_2012).
3) O-Phospho-L-serine => L-Serine. O-Phospho-L-serine + H2O <=> L-Serine + Orthophosphate (R00582, EC 3.1.3.3). Catalysed by phosphoserine phosphatase: serB (TGAM_0997).

Reaction sequence 5
1) D-Fructose 6-phosphate <=> D-arabino-Hex-3-ulose 6-phosphate. D-arabino-Hex-3-ulose 6-phosphate <=> D-Fructose 6-phosphate (R05339, EC 5.3.1.27). Catalysed by 3-hexulose-6-phosphate synthase / 6-phospho-3-hexuloisomerase: hps (TGAM_1891).
2) D-arabino-Hex-3-ulose 6-phosphate <=> D-Ribulose 5-phosphate. D-Ribulose 5-phosphate + Formaldehyde <=> D-arabino-Hex-3-ulose 6-phosphate (R05338, EC 4.1.2.43). Catalysed by 3-hexulose-6-phosphate synthase / 6-phospho-3-hexuloisomerase: hps.
3) D-Ribulose 5-phosphate <=> D-Ribose 5-phosphate. D-Ribose 5-phosphate <=> D-Ribulose 5-phosphate (R01056, EC 5.3.1.6). Catalysed by ribose 5-phosphate isomerase A: rpiA (TGAM_1781).

Reaction sequence 6 (genes listed for only part of it)
1) 5-Phospho-alpha-D-ribose 1-diphosphate => 1-(5-Phospho-D-ribosyl)-ATP. 1-(5-Phospho-D-ribosyl)-ATP + Diphosphate <=> ATP + 5-Phospho-alpha-D-ribose 1-diphosphate (R01071, EC 2.4.2.17). Catalysed by ATP phosphoribosyltransferase: hisG (TGAM_1607); ATP phosphoribosyltransferase regulatory subunit: hisZ (TGAM_1606).
2) 1-(5-Phospho-D-ribosyl)-ATP => Phosphoribosyl-AMP. 1-(5-Phospho-D-ribosyl)-ATP + H2O <=> Phosphoribosyl-AMP + Diphosphate (R04035, EC 3.6.1.31). Catalysed by phosphoribosyl-AMP cyclohydrolase / phosphoribosyl-ATP pyrophosphohydrolase: hisI (TGAM_1613).
3) Phosphoribosyl-AMP => 5-(5-Phospho-D-ribosylaminoformimino)-1-(5-phosphoribosyl)-imidazole-4-carboxamide. Phosphoribosyl-AMP + H2O <=> 5-(5-Phospho-D-ribosylaminoformimino)-1-(5-phosphoribosyl)-imidazole-4-carboxamide (R04037, EC 3.5.4.19). Catalysed by phosphoribosyl-AMP cyclohydrolase / phosphoribosyl-ATP pyrophosphohydrolase: hisI.
4) 5-(5-Phospho-D-ribosylaminoformimino)-1-(5-phosphoribosyl)-imidazole-4-carboxamide <=> N-(5'-Phospho-D-1'-ribulosylformimino)-5-amino-1-(5''-phospho-D-ribosyl)-4-imidazolecarboxamide (R04640, EC 5.3.1.16). Catalysed by phosphoribosylformimino-5-aminoimidazole carboxamide ribotide isomerase: hisA (TGAM_1611).
5) N-(5'-Phospho-D-1'-ribulosylformimino)-5-amino-1-(5''-phospho-D-ribosyl)-4-imidazolecarboxamide => D-erythro-1-(Imidazol-4-yl)glycerol 3-phosphate. N-(5'-Phospho-D-1'-ribulosylformimino)-5-amino-1-(5''-phospho-D-ribosyl)-4-imidazolecarboxamide + L-Glutamine <=> D-erythro-1-(Imidazol-4-yl)glycerol 3-phosphate + 1-(5'-Phosphoribosyl)-5-amino-4-imidazolecarboxamide + L-Glutamate (R04558, EC 4.3.2.10). Catalysed by imidazole glycerol-phosphate synthase subunit HisF: hisF (TGAM_1612); imidazole glycerol-phosphate synthase subunit HisH: hisH (TGAM_1610).
6) D-erythro-1-(Imidazol-4-yl)glycerol 3-phosphate => 3-(Imidazol-4-yl)-2-oxopropyl phosphate. D-erythro-1-(Imidazol-4-yl)glycerol 3-phosphate <=> 3-(Imidazol-4-yl)-2-oxopropyl phosphate + H2O (R03457, EC 4.2.1.19). Catalysed by imidazoleglycerol-phosphate dehydratase: hisB (TGAM_1609).
7) 3-(Imidazol-4-yl)-2-oxopropyl phosphate => L-Histidinol phosphate. L-Histidinol phosphate + 2-Oxoglutarate <=> 3-(Imidazol-4-yl)-2-oxopropyl phosphate + L-Glutamate (R03243, EC 2.6.1.9). Catalysed by histidinol-phosphate aminotransferase: hisC-1 (TGAM_0545), hisC-2 (TGAM_1614).
8) L-Histidinol phosphate => L-Histidinol. Reaction R03013. No gene is listed for this step.
9) L-Histidinol => L-Histidinal. L-Histidinol + NAD+ <=> L-Histidinal + NADH + H+ (R03012, EC 1.1.1.23). Catalysed by histidinol dehydrogenase: hisD (TGAM_1608).
10) L-Histidinal => L-Histidine. L-Histidinal + H2O + NAD+ <=> L-Histidine + NADH + H+ (R01163, EC 1.1.1.23). Catalysed by histidinol dehydrogenase: hisD.

Reaction sequence 7
1) Chorismate <=> Prephenate (R01715, EC 5.4.99.5). Catalysed by chorismate mutase: cm (TGAM_1591).
2) Prephenate => 3-(4-Hydroxyphenyl)pyruvate. Prephenate + NAD+ <=> 3-(4-Hydroxyphenyl)pyruvate + CO2 + NADH + H+ (R01728, EC 1.3.1.12). Catalysed by prephenate dehydrogenase: pdh (TGAM_1589).
3) 3-(4-Hydroxyphenyl)pyruvate => L-Tyrosine. L-Tyrosine + 2-Oxoglutarate <=> 3-(4-Hydroxyphenyl)pyruvate + L-Glutamate (R00734, EC 2.6.1.1, 2.6.1.9). Catalysed by aspartate aminotransferase: aspC-2 (TGAM_1590), aspC-3 (TGAM_1838); histidinol-phosphate aminotransferase: hisC-1, hisC-2.

Reaction sequence 8 (genes listed for only part of it)
1) D-Fructose 6-phosphate + D-Glyceraldehyde 3-phosphate <=> D-Erythrose 4-phosphate + D-Xylulose 5-phosphate (R01067, EC 2.2.1.1). Catalysed by transketolase: tk-1 (TGAM_1599), tk-2 (TGAM_1600).
2) D-Erythrose 4-phosphate + D-Fructose 6-phosphate <=> Sedoheptulose 7-phosphate + D-Glyceraldehyde 3-phosphate. Reaction R08575. No gene is listed for this step.
3) Sedoheptulose 7-phosphate + D-Glyceraldehyde 3-phosphate <=> D-Ribose 5-phosphate + D-Xylulose 5-phosphate (R01641, EC 2.2.1.1). Catalysed by transketolase: tk-1, tk-2.
4) D-Xylulose 5-phosphate <=> D-Ribulose 5-phosphate. Reaction R01529. No gene is listed for this step.
5) D-Ribulose 5-phosphate <=> D-Ribose 5-phosphate. Reaction R01056 (rpiA), as in step 3 of reaction sequence 5.

Further reactions
* meso-2,6-Diaminoheptanedioate => L-Lysine. meso-2,6-Diaminoheptanedioate <=> L-Lysine + CO2 (R00451, EC 4.1.1.20). Catalysed by diaminopimelate decarboxylase: lysA (TGAM_1320).
* N-Succinyl-LL-2,6-diaminoheptanedioate => LL-2,6-Diaminoheptanedioate. N-Succinyl-LL-2,6-diaminoheptanedioate + H2O <=> Succinate + LL-2,6-Diaminoheptanedioate (R02734, EC 3.5.1.18). Catalysed by succinyl-diaminopimelate desuccinylase: dapE (TGAM_0398), dapE (TGAM_0608).
* N-Acetyl-L-citrulline => L-Citrulline. N-Acetyl-L-citrulline + H2O <=> Acetate + L-Citrulline (R09107, EC 3.5.1.16). Catalysed by acetylornithine deacetylase: argE (TGAM_1577).
* L-Methionine => S-Adenosyl-L-methionine. Orthophosphate + Diphosphate + S-Adenosyl-L-methionine <=> ATP + L-Methionine + H2O (R00177, EC 2.5.1.6). Catalysed by S-adenosylmethionine synthetase: mat (TGAM_0577).
* Indoleglycerol phosphate => L-Tryptophan. L-Serine + Indoleglycerol phosphate <=> L-Tryptophan + D-Glyceraldehyde 3-phosphate + H2O (R02722, EC 4.2.1.20). Catalysed by tryptophan synthase beta chain: trpB (TGAM_1811).
* N-Acetylornithine => L-Ornithine. N-Acetylornithine + H2O <=> Acetate + L-Ornithine (R00669, EC 3.5.1.16). Catalysed by acetylornithine deacetylase: argE.
* Carbamoyl phosphate + L-Ornithine => L-Citrulline. Carbamoyl phosphate + L-Ornithine <=> Orthophosphate + L-Citrulline (R01398, EC 2.1.3.3). Catalysed by ornithine carbamoyltransferase: argF (TGAM_1152).
* D-Fructose 1,6-bisphosphate <=> D-Glyceraldehyde 3-phosphate. D-Fructose 1,6-bisphosphate <=> Glycerone phosphate + D-Glyceraldehyde 3-phosphate (R01068, EC 4.1.2.13). Catalysed by fructose 1,6-bisphosphate aldolase/phosphatase: fbp (TGAM_0123); fructose-bisphosphate aldolase, class I: fba (TGAM_1754).
* (S)-1-Pyrroline-5-carboxylate => L-Proline. L-Proline + NADP+ <=> (S)-1-Pyrroline-5-carboxylate + NADPH + H+ (R01251, EC 1.5.1.2). Catalysed by pyrroline-5-carboxylate reductase: proC (TGAM_1616).
* Phenylpyruvate => L-Phenylalanine. L-Phenylalanine + 2-Oxoglutarate <=> Phenylpyruvate + L-Glutamate (R00694, EC 2.6.1.1, 2.6.1.9). Catalysed by aspartate aminotransferase: aspC-2, aspC-3; histidinol-phosphate aminotransferase: hisC-1, hisC-2.
* D-Ribose 5-phosphate => 5-Phospho-alpha-D-ribose 1-diphosphate. ATP + D-Ribose 5-phosphate <=> AMP + 5-Phospho-alpha-D-ribose 1-diphosphate (R01049, EC 2.7.6.1). Catalysed by ribose-phosphate pyrophosphokinase: prs (TGAM_2049).
* Pyruvate => Oxaloacetate. ATP + Pyruvate + HCO3- <=> ADP + Orthophosphate + Oxaloacetate (R00344, EC 6.4.1.1). Catalysed by pyruvate carboxylase subunit B: pycB (TGAM_1753).
* L-Aspartate <=> Oxaloacetate. L-Aspartate + 2-Oxoglutarate <=> Oxaloacetate + L-Glutamate (R00355, EC 2.6.1.1). Catalysed by aspartate aminotransferase: aspC-2, aspC-3.
* L-Aspartate => L-Asparagine. ATP + L-Aspartate + L-Glutamine + H2O <=> AMP + Diphosphate + L-Asparagine + L-Glutamate (R00578, EC 6.3.5.4). Catalysed by asparagine synthase (glutamine-hydrolysing): asnB (TGAM_1938), TGAM_2143.
* L-Glutamate => L-Glutamine. ATP + L-Glutamate + Ammonia <=> ADP + Orthophosphate + L-Glutamine (R00253, EC 6.3.1.2). Catalysed by glutamine synthetase: glnA (TGAM_0338).
* L-Glutamine => L-Glutamate. 2 L-Glutamate + NADP+ <=> L-Glutamine + 2-Oxoglutarate + NADPH + H+ (R00114, EC 1.4.1.13). Catalysed by glutamate synthase (NADPH) small chain: gltD-1 (TGAM_0070), gltA-1 (TGAM_0401), gltD-2 (TGAM_0826), gltA-2 (TGAM_0896), gltD-3 (TGAM_1019).
* Glycine <=> L-Serine. 5,10-Methylenetetrahydrofolate + Glycine + H2O <=> Tetrahydrofolate + L-Serine (R00945, EC 2.1.2.1). Catalysed by glycine hydroxymethyltransferase: glyA (TGAM_1322).
* D-Fructose 6-phosphate <=> D-Fructose 1,6-bisphosphate. ADP + D-Fructose 6-phosphate <=> AMP + D-Fructose 1,6-bisphosphate (R05805, EC 2.7.1.146). Catalysed by ADP-dependent phosphofructokinase/glucokinase: glkA (TGAM_0818), pfkC (TGAM_1465).
* (S)-1-Pyrroline-5-carboxylate => L-Proline. L-Proline + NAD+ <=> (S)-1-Pyrroline-5-carboxylate + NADH + H+ (R01248, EC 1.5.1.2). Catalysed by pyrroline-5-carboxylate reductase: proC.
* L-Histidinol => L-Histidine. L-Histidinol + 2 NAD+ + H2O <=> L-Histidine + 2 NADH + 2 H+ (R01158, EC 1.1.1.23). Catalysed by histidinol dehydrogenase: hisD.

The pathway described above: Biosynthesis of amino acids - Thermococcus gammatolerans
KEGG pathway tga01230
Class: Pathway map

This map presents a modular architecture of the biosynthesis pathways of twenty amino acids, which may be viewed as consisting of the core part and its extensions. The core part is the KEGG module for conversion of three-carbon compounds from glyceraldehyde-3P to pyruvate, together with the pathways around serine and glycine. This KEGG module is the most conserved one in the KEGG MODULE database and is found in almost all the completely sequenced genomes. The extensions are the pathways containing the reaction modules RM001, RM033, RM032, and RM002 for biosynthesis of branched-chain amino acids (left) and basic amino acids (bottom), and the pathways for biosynthesis of histidine and aromatic amino acids (top right). It is interesting to note that the so-called essential amino acids that cannot be synthesized in human and other organisms generally appear in these extensions. Furthermore, the bottom extension of basic amino acids appears to be most divergent containing multiple pathways for lysine biosynthesis and multiple gene sets for arginine biosynthesis.

Modules complete in this genome
* Serine biosynthesis, glycerate-3P => serine (M00020)
* Shikimate pathway, phosphoenolpyruvate + erythrose-4P => chorismate (M00022)
* Glycolysis, core module involving three-carbon compounds (M00002)
* PRPP biosynthesis, ribose-5P => PRPP (M00005)
* Threonine biosynthesis, aspartate => homoserine => threonine (M00018)
* Pentose phosphate pathway, archaea, fructose-6P => ribose-5P (M00580)
